One subsystem of filtered-Reactions.tbl (DriesClose/Validation-PaRMMoSaHN), a genome-scale metabolic model of an organism or community that the file does not name: 5 reactions and 6 genes.

1. 6-Phospho-D-gluconate hydro-lyase(2-dehydro-3-deoxy-6-phospho-D-gluconate-forming), EC 4.2.1.12
   6-Phospho-D-gluconate → H2O + 2-Keto-3-deoxy-6-phosphogluconate  (cytosol)
   Genes: NOEMGP_08400 or NOEMGP_12845
   KEGG R02036; MetaNetX MNXR97898

2. 2-dehydro-3-deoxy-D-gluconate-6-phosphate D-glyceraldehyde-3-phosphate-lyase, EC 4.1.2.55, 4.1.2.14
   2-Keto-3-deoxy-6-phosphogluconate ⇌ Pyruvate + Glyceraldehyde3-phosphate  (cytosol)
   Genes: NOEMGP_12775
   KEGG R05605; MetaNetX MNXR97897

3. 2-dehydro-3-deoxy-D-galactonate-6-phosphate D-glyceraldehyde-3-phosphate-lyase (pyruvate-forming), EC 4.1.2.55, 4.1.2.14
   2-Dehydro-3-deoxy-D-galactonate 6-phosphate ⇌ Pyruvate + Glyceraldehyde3-phosphate  (cytosol)
   Genes: NOEMGP_12775
   KEGG R01064; MetaNetX MNXR97220

4. D-4-Hydroxy-2-oxoglutarate glyoxylate-lyase, EC 4.1.1.112, 4.1.1.3, 7.2.4.2
   (2R)-2-hydroxy-4-oxopentanedioate ⇌ Pyruvate + Glyoxalate  (cytosol)
   Genes: NOEMGP_03755 or NOEMGP_09870 or NOEMGP_18310 or NOEMGP_12775

5. 6-Phospho-D-gluconate hydro-lyase(2-dehydro-3-deoxy-6-phospho-D-gluconate-forming), EC 4.2.1.12
   6-Phospho-D-gluconate → H2O + 2-Dehydro-3-deoxy-D-galactonate 6-phosphate  (cytosol)
   Genes: NOEMGP_08400 or NOEMGP_12845

Subsystem: Entner-Doudoroff shunt